One subsystem of PC9.15_draft (dr-richard-barker/Myco_tissue_RNAseq), a genome-scale metabolic model of an organism or community that the file does not name: 5 reactions and 3 genes.
The model file names no subsystems; reactions are grouped by the subsystem or pathway that their identifiers have in BiGG, VMH, KEGG or MetaCyc, so a group may be only a fragment of its pathway.

1. rxn03874, EC 4.2.1.119, 4.2.1.17, 4.2.1.55
   H2O + Crotonyl-CoA ⇌ 3-Hydroxybutanoyl-CoA  (cytosol)
   Genes: KAJ8692638.1 or KAJ8692639.1 or KAJ8692640.1

2. 3-hydroxy-arachidoyl-CoA dehydratase, EC 4.2.1.-, 4.2.1.119
   (3R)-3-hydroxy-arachidoyl-CoA ⇌ (2E)-arachidoenoyl-CoA + H2O  (cytosol)
   Genes: KAJ8692638.1 or KAJ8692639.1 or KAJ8692640.1

3. AtECH2, EC 4.2.1.119, 4.2.1.17
   D-3-HYDROXYACYL-COA → H2O + trans-2,3-dehydroacyl-CoA  (cytosol)
   Genes: KAJ8692638.1 or KAJ8692639.1 or KAJ8692640.1

4. 3-hydroxystearoyl-dehydratase, EC 4.2.1.-, 4.2.1.119
   (3R)-3-hydroxyoctadecanoyl-CoA ⇌ H2O + (2E)-Octadecenoyl-CoA  (cytosol)
   Genes: KAJ8692638.1 or KAJ8692639.1 or KAJ8692640.1

5. AtECH2, EC 4.2.1.119
   (3R)-hydroxydecanoyl-CoA ⇌ H2O + (2E)-Decenoyl-CoA  (cytosol)
   Genes: KAJ8692638.1 or KAJ8692639.1 or KAJ8692640.1

Genes: KAJ8692638.1, KAJ8692639.1, KAJ8692640.1

Subsystem: unsaturated, even numbered fatty acid beta-oxidation